nodulatedPlant (diCenzo-Lab/011_2023_Soybean_FBA): Reactions with no subsystem (part 10 of 16)
Organism: an organism or community that the file does not name
2409 reactions and 8792 genes.

1381. Leave_R_2.7.1.148-RXN_p
   Leave_4-CYTIDINE-5-DIPHOSPHO-2-C + Leave_ATP → Leave_2-PHOSPHO-4-CYTIDINE-5-DIPHOSPHO-2-C-MET + Leave_ADP + Leave_PROTON  (compartment p)
   Genes: Leave_GN7V-40941 or Leave_GN7V-52484 or Leave_GN7V-60062

1382. Leave_R_RXN0-302_p
   Leave_2-PHOSPHO-4-CYTIDINE-5-DIPHOSPHO-2-C-MET → Leave_2C-METH-D-ERYTHRITOL-CYCLODIPHOSPHATE + Leave_CMP  (compartment p)
   Genes: Leave_GN7V-56529 or Leave_GN7V-57847

1383. Leave_R_RXN0-882_p
   Leave_2C-METH-D-ERYTHRITOL-CYCLODIPHOSPHATE + Leave_PROTON + 2 Leave_Reduced-ferredoxins → Leave_HYDROXY-METHYL-BUTENYL-DIP + 2 Leave_Oxidized-ferredoxins + Leave_WATER  (compartment p)
   Genes: Leave_GN7V-46685 or Leave_GN7V-56149

1384. Leave_R_ISPH2-RXN-NADP_p
   Leave_HYDROXY-METHYL-BUTENYL-DIP + Leave_NADPH + Leave_PROTON → Leave_DELTA3-ISOPENTENYL-PP + Leave_NADP + Leave_WATER  (compartment p)
   Genes: Leave_GN7V-51486 or Leave_GN7V-58447

1385. Leave_R_FARNESYLTRANSTRANSFERASE-RXN_p
   Leave_DELTA3-ISOPENTENYL-PP + Leave_FARNESYL-PP → Leave_GERANYLGERANYL-PP + Leave_PPI  (compartment p)
   Genes: Leave_GN7V-62203 or Leave_GN7V-54341 or Leave_GN7V-49965 or Leave_GN7V-51775 or Leave_GN7V-53459 or Leave_GN7V-63605 or Leave_GN7V-50523 or Leave_GN7V-62846 or Leave_GN7V-61139 or Leave_GN7V-47377

1386. Leave_R_RXN-7658_p
   Leave_GERANYLGERANYL-PP + Leave_NADPH + Leave_PROTON → Leave_CPD-7002 + Leave_NADP  (compartment p)

1387. Leave_R_RXN-7659_p
   Leave_CPD-7002 + Leave_NADPH + Leave_PROTON → Leave_CPD-7003 + Leave_NADP  (compartment p)

1388. Leave_R_RXN-7660_p
   Leave_CPD-7003 + Leave_NADPH + Leave_PROTON → Leave_NADP + Leave_PHYTYL-PYROPHOSPHATE  (compartment p)

1389. Leave_R_1.18.1.2-RXN_p
   Leave_NADP + Leave_PROTON + 2 Leave_Reduced-ferredoxins ⇌ Leave_NADPH + 2 Leave_Oxidized-ferredoxins  (compartment p)
   Genes: Leave_GN7V-54359 or Leave_GN7V-40932 or Leave_GN7V-58700 or Leave_GN7V-42256 or Leave_GN7V-51716 or Leave_GN7V-52078

1390. Leave_R_1.2.1.13-RXN_p
   Leave_DPG + Leave_NADPH + Leave_PROTON → Leave_GAP + Leave_NADP + Leave_Pi  (compartment p)
   Genes: Leave_GN7V-46171 or Leave_GN7V-44444 or Leave_GN7V-54075 or Leave_GN7V-52636 or Leave_GN7V-53553 or Leave_GN7V-54695 or Leave_GN7V-57445 or Leave_GN7V-63274

1391. Leave_R_1TRANSKETO-RXN_p
   Leave_D-SEDOHEPTULOSE-7-P + Leave_GAP ⇌ Leave_RIBOSE-5P + Leave_XYLULOSE-5-PHOSPHATE  (compartment p)
   Genes: Leave_GN7V-52131 or Leave_GN7V-41794 or Leave_GN7V-57735 or Leave_GN7V-49313 or Leave_GN7V-54496

1392. Leave_R_PRPPSYN-RXN_p
   Leave_ATP + Leave_RIBOSE-5P → Leave_AMP + Leave_PROTON + Leave_PRPP  (compartment p)
   Genes: Leave_GN7V-40519 or Leave_GN7V-40545 or Leave_GN7V-41199 or Leave_GN7V-42011 or Leave_GN7V-49448 or Leave_GN7V-52088 or Leave_GN7V-56598 or Leave_GN7V-61153

1393. Leave_R_2.3.1.180-RXN_p
   Leave_ACETYL-COA + Leave_MALONYL-ACP + Leave_PROTON → Leave_Acetoacetyl-ACPs + Leave_CARBON-DIOXIDE + Leave_CO-A  (compartment p)
   Genes: Leave_GN7V-50614 or Leave_GN7V-56900 or Leave_GN7V-42109

1394. Leave_R_RXN-9514_p
   Leave_Acetoacetyl-ACPs + Leave_NADPH + Leave_PROTON → Leave_Beta-3-hydroxybutyryl-ACPs + Leave_NADP  (compartment p)

1395. Leave_R_4.2.1.58-RXN_p
   Leave_Beta-3-hydroxybutyryl-ACPs → Leave_Crotonyl-ACPs + Leave_WATER  (compartment p)
   Genes: Leave_GN7V-50499 or Leave_GN7V-53944 or Leave_GN7V-64691 or Leave_GN7V-66817 or Leave_GN7V-67236

1396. Leave_R_RXN-9657_p
   Leave_Crotonyl-ACPs + Leave_NADH + Leave_PROTON → Leave_Butanoyl-ACPs + Leave_NAD  (compartment p)
   Genes: Leave_GN7V-46389 or Leave_GN7V-45053 or Leave_GN7V-40755 or Leave_GN7V-51787

1397. Leave_R_RXN-9516_p
   Leave_Butanoyl-ACPs + Leave_MALONYL-ACP + Leave_PROTON → Leave_3-oxo-hexanoyl-ACPs + Leave_ACP + Leave_CARBON-DIOXIDE  (compartment p)
   Genes: Leave_GN7V-56671 or Leave_GN7V-63542 or Leave_GN7V-67204

1398. Leave_R_RXN-9518_p
   Leave_3-oxo-hexanoyl-ACPs + Leave_NADPH + Leave_PROTON → Leave_NADP + Leave_R-3-hydroxyhexanoyl-ACPs  (compartment p)

1399. Leave_R_6PGLUCONDEHYDROG-RXN_p
   Leave_CPD-2961 + Leave_NADP → Leave_CARBON-DIOXIDE + Leave_NADPH + Leave_RIBULOSE-5P  (compartment p)

1400. Leave_R_AIRCARBOXY-RXN_p
   Leave_5-PHOSPHORIBOSYL-5-AMINOIMIDAZOLE + Leave_CARBON-DIOXIDE → Leave_PHOSPHORIBOSYL-CARBOXY-AMINOIMIDAZOLE + 2 Leave_PROTON  (compartment p)
   Genes: Leave_GN7V-44135 or Leave_GN7V-61615

1401. Leave_R_SAICARSYN-RXN_p
   Leave_ATP + Leave_L-ASPARTATE + Leave_PHOSPHORIBOSYL-CARBOXY-AMINOIMIDAZOLE → Leave_ADP + Leave_P-RIBOSYL-4-SUCCCARB-AMINOIMIDAZOLE + Leave_PROTON + Leave_Pi  (compartment p)
   Genes: Leave_GN7V-43873 or Leave_GN7V-64051

1402. Leave_R_PHOSGLYPHOS-RXN_p
   Leave_ATP + Leave_G3P ⇌ Leave_ADP + Leave_DPG  (compartment p)
   Genes: Leave_GN7V-41144 or Leave_GN7V-48188 or Leave_GN7V-48876 or Leave_GN7V-51855 or Leave_GN7V-54103 or Leave_GN7V-62886

1403. Leave_R_Plastidial_ATP_Synthase_p
   3 Leave_ADP + 3 Leave_Pi + 14 Leave_Pumped-PROTON → 3 Leave_ATP + 11 Leave_PROTON + 3 Leave_WATER  (compartment p)

1404. Leave_R_6PFRUCTPHOS-RXN_p
   Leave_ATP + Leave_FRUCTOSE-6P → Leave_ADP + Leave_FRUCTOSE-16-DIPHOSPHATE + Leave_PROTON  (compartment p)
   Genes: Leave_GN7V-65207 or Leave_GN7V-65792 or Leave_GN7V-66059 or Leave_GN7V-66538 or Leave_GN7V-66593 or Leave_GN7V-66703 or Leave_GN7V-42242 or Leave_GN7V-44356 or Leave_GN7V-45920 or Leave_GN7V-46025 or Leave_GN7V-46497 or Leave_GN7V-46717 or Leave_GN7V-47824 or Leave_GN7V-48632 or Leave_GN7V-50393 or Leave_GN7V-52061 or Leave_GN7V-52451 or Leave_GN7V-52576 or Leave_GN7V-52637 or Leave_GN7V-55844 or Leave_GN7V-56956 or Leave_GN7V-58595 or Leave_GN7V-62507

1405. Leave_R_F16ALDOLASE-RXN_p
   Leave_FRUCTOSE-16-DIPHOSPHATE ⇌ Leave_DIHYDROXY-ACETONE-PHOSPHATE + Leave_GAP  (compartment p)
   Genes: Leave_GN7V-64230 or Leave_GN7V-58287 or Leave_GN7V-51992 or Leave_GN7V-61737 or Leave_GN7V-51502 or Leave_GN7V-56214 or Leave_GN7V-58257 or Leave_GN7V-50120 or Leave_GN7V-55582 or Leave_GN7V-48939 or Leave_GN7V-48629 or Leave_GN7V-52776 or Leave_GN7V-44396 or Leave_GN7V-52823 or Leave_GN7V-40724

1406. Leave_R_SEDOBISALDOL-RXN_p
   Leave_DIHYDROXY-ACETONE-PHOSPHATE + Leave_ERYTHROSE-4P → Leave_D-SEDOHEPTULOSE-1-7-P2  (compartment p)

1407. Leave_R_SEDOHEPTULOSE-BISPHOSPHATASE-RXN_p
   Leave_D-SEDOHEPTULOSE-1-7-P2 + Leave_WATER → Leave_D-SEDOHEPTULOSE-7-P + Leave_Pi  (compartment p)
   Genes: Leave_GN7V-66369 or Leave_GN7V-47853 or Leave_GN7V-51593

1408. Leave_R_TRANSALDOL-RXN_p
   Leave_D-SEDOHEPTULOSE-7-P + Leave_GAP ⇌ Leave_ERYTHROSE-4P + Leave_FRUCTOSE-6P  (compartment p)
   Genes: Leave_GN7V-52131 or Leave_GN7V-41794 or Leave_GN7V-66137 or Leave_GN7V-43275 or Leave_GN7V-44281 or Leave_GN7V-47685 or Leave_GN7V-48576 or Leave_GN7V-49673 or Leave_GN7V-53793 or Leave_GN7V-58562 or Leave_GN7V-59280 or Leave_GN7V-60743 or Leave_GN7V-63550 or Leave_GN7V-64056

1409. Leave_R_2TRANSKETO-RXN_p
   Leave_ERYTHROSE-4P + Leave_XYLULOSE-5-PHOSPHATE ⇌ Leave_FRUCTOSE-6P + Leave_GAP  (compartment p)

1410. Leave_R_PGLUCISOM-RXN_p
   Leave_GLC-6-P ⇌ Leave_FRUCTOSE-6P  (compartment p)
   Genes: Leave_GN7V-56508 or Leave_GN7V-49500 or Leave_GN7V-43227 or Leave_GN7V-59974 or Leave_GN7V-47550

1411. Leave_R_DXS-RXN_p
   Leave_GAP + Leave_PROTON + Leave_PYRUVATE → Leave_CARBON-DIOXIDE + Leave_DEOXYXYLULOSE-5P  (compartment p)
   Genes: Leave_GN7V-41974 or Leave_GN7V-44070 or Leave_GN7V-48057 or Leave_GN7V-48821 or Leave_GN7V-49960 or Leave_GN7V-52983 or Leave_GN7V-53395 or Leave_GN7V-55079 or Leave_GN7V-55866 or Leave_GN7V-57751 or Leave_GN7V-60312 or Leave_GN7V-62289 or Leave_GN7V-63125

1412. Leave_R_RIBULOSE-BISPHOSPHATE-CARBOXYLASE-RXN_p
   Leave_CARBON-DIOXIDE + Leave_D-RIBULOSE-15-P2 + Leave_WATER → 2 Leave_G3P + 2 Leave_PROTON  (compartment p)
   Genes: Leave_GN7V-41340 or Leave_GN7V-44498 or Leave_GN7V-45417 or Leave_GN7V-46152 or Leave_GN7V-46208 or Leave_GN7V-46977 or Leave_GN7V-49145 or Leave_GN7V-49914 or Leave_GN7V-52285 or Leave_GN7V-55537 or Leave_GN7V-56344 or Leave_GN7V-63349

1413. Leave_R_3PGAREARR-RXN_p
   Leave_2-PG ⇌ Leave_G3P  (compartment p)
   Genes: Leave_GN7V-41742 or Leave_GN7V-62483 or Leave_GN7V-45448

1414. Leave_R_PGLYCDEHYDROG-RXN_p
   Leave_G3P + Leave_NAD ⇌ Leave_3-P-HYDROXYPYRUVATE + Leave_NADH + Leave_PROTON  (compartment p)
   Genes: Leave_GN7V-44543 or Leave_GN7V-48681 or Leave_GN7V-56612 or Leave_GN7V-60466 or Leave_GN7V-63161

1415. Leave_R_PSERTRANSAM-RXN_p
   Leave_3-P-HYDROXYPYRUVATE + Leave_GLT → Leave_2-KETOGLUTARATE + Leave_3-P-SERINE  (compartment p)
   Genes: Leave_GN7V-66217 or Leave_GN7V-40719 or Leave_GN7V-59955 or Leave_GN7V-62985

1416. Leave_R_ASPAMINOTRANS-RXN_p
   Leave_2-KETOGLUTARATE + Leave_L-ASPARTATE ⇌ Leave_GLT + Leave_OXALACETIC_ACID  (compartment p)
   Genes: Leave_GN7V-55492 or Leave_GN7V-63780 or Leave_GN7V-48344 or Leave_GN7V-50509 or Leave_GN7V-62172 or Leave_GN7V-48800 or Leave_GN7V-43846 or Leave_GN7V-49869 or Leave_GN7V-49377 or Leave_GN7V-47897 or Leave_GN7V-47759 or Leave_GN7V-47635 or Leave_GN7V-61625 or Leave_GN7V-50050 or Leave_GN7V-42854 or Leave_GN7V-64674

1417. Leave_R_ACETYLORNTRANSAM-RXN_p
   Leave_CPD-469 + Leave_GLT → Leave_2-KETOGLUTARATE + Leave_N-ALPHA-ACETYLORNITHINE  (compartment p)
   Genes: Leave_GN7V-47035 or Leave_GN7V-53419

1418. Leave_R_BRANCHED-CHAINAMINOTRANSFERILEU-RXN_p
   Leave_2-KETOGLUTARATE + Leave_ILE ⇌ Leave_2-KETO-3-METHYL-VALERATE + Leave_GLT  (compartment p)
   Genes: Leave_GN7V-55135 or Leave_GN7V-61045

1419. Leave_R_BRANCHED-CHAINAMINOTRANSFERLEU-RXN_p
   Leave_2-KETOGLUTARATE + Leave_LEU ⇌ Leave_2K-4CH3-PENTANOATE + Leave_GLT  (compartment p)
   Genes: Leave_GN7V-58225 or Leave_GN7V-60402 or Leave_GN7V-44799 or Leave_GN7V-49177 or Leave_GN7V-55037 or Leave_GN7V-52377 or Leave_GN7V-50553 or Leave_GN7V-55183 or Leave_GN7V-60034 or Leave_GN7V-64082 or Leave_GN7V-42853 or Leave_GN7V-66781 or Leave_GN7V-55135 or Leave_GN7V-61045

1420. Leave_R_BRANCHED-CHAINAMINOTRANSFERVAL-RXN_p
   Leave_2-KETOGLUTARATE + Leave_VAL ⇌ Leave_2-KETO-ISOVALERATE + Leave_GLT  (compartment p)
   Genes: Leave_GN7V-55135 or Leave_GN7V-61045

1421. Leave_R_2-ISOPROPYLMALATESYN-RXN_p
   Leave_2-KETO-ISOVALERATE + Leave_ACETYL-COA + Leave_WATER → Leave_3-CARBOXY-3-HYDROXY-ISOCAPROATE + Leave_CO-A + Leave_PROTON  (compartment p)
   Genes: Leave_GN7V-42024 or Leave_GN7V-51763 or Leave_GN7V-52762 or Leave_GN7V-54206 or Leave_GN7V-54743 or Leave_GN7V-60197 or Leave_GN7V-61463 or Leave_GN7V-63964

1422. Leave_R_3-ISOPROPYLMALISOM-RXN_p
   Leave_3-CARBOXY-3-HYDROXY-ISOCAPROATE → Leave_CPD-9451 + Leave_WATER  (compartment p)
   Genes: Leave_GN7V-58396 or Leave_GN7V-49640 or Leave_GN7V-53960 or Leave_GN7V-42494 or Leave_GN7V-53723 or Leave_GN7V-56522 or Leave_GN7V-62270

1423. Leave_R_RXN-8991_p
   Leave_CPD-9451 + Leave_WATER → Leave_2-D-THREO-HYDROXY-3-CARBOXY-ISOCAPROATE  (compartment p)
   Genes: Leave_GN7V-58396 or Leave_GN7V-49640 or Leave_GN7V-53960 or Leave_GN7V-42494 or Leave_GN7V-53723 or Leave_GN7V-56522 or Leave_GN7V-62270

1424. Leave_R_3-ISOPROPYLMALDEHYDROG-RXN_p
   Leave_2-D-THREO-HYDROXY-3-CARBOXY-ISOCAPROATE + Leave_NAD → Leave_CPD-7100 + Leave_NADH + Leave_PROTON  (compartment p)
   Genes: Leave_GN7V-52900 or Leave_GN7V-53162 or Leave_GN7V-61498

1425. Leave_R_RXN-7800_p
   Leave_CPD-7100 + Leave_PROTON → Leave_2K-4CH3-PENTANOATE + Leave_CARBON-DIOXIDE  (compartment p)

1426. Leave_R_RXN0-5224_p
   Leave_HCO3 + Leave_PROTON ⇌ Leave_CARBON-DIOXIDE + Leave_WATER  (compartment p)

1427. Leave_R_3.1.2.14-RXN_p
   Leave_Oleoyl-ACPs + Leave_WATER → Leave_ACP + Leave_OLEATE-CPD + Leave_PROTON  (compartment p)
   Genes: Leave_GN7V-58550 or Leave_GN7V-63640 or Leave_GN7V-57616 or Leave_GN7V-60234 or Leave_GN7V-46107 or Leave_GN7V-62767 or Leave_GN7V-48299 or Leave_GN7V-48470 or Leave_GN7V-54418 or Leave_GN7V-59092 or Leave_GN7V-52771 or Leave_GN7V-40651

1428. Leave_R_MALONYL-COA-ACP-TRANSACYL-RXN_p
   Leave_ACP + Leave_MALONYL-COA → Leave_CO-A + Leave_MALONYL-ACP  (compartment p)
   Genes: Leave_GN7V-66194 or Leave_GN7V-52895 or Leave_GN7V-62419

1429. Leave_R_ACETATE--COA-LIGASE-RXN_p
   Leave_ACET + Leave_ATP + Leave_CO-A → Leave_ACETYL-COA + Leave_AMP + Leave_PPI  (compartment p)
   Genes: Leave_GN7V-64443 or Leave_GN7V-64134 or Leave_GN7V-62579 or Leave_GN7V-55356 or Leave_GN7V-54760 or Leave_GN7V-64601 or Leave_GN7V-66135 or Leave_GN7V-66698 or Leave_GN7V-45324 or Leave_GN7V-45906 or Leave_GN7V-48352 or Leave_GN7V-52612 or Leave_GN7V-53208 or Leave_GN7V-61052

1430. Leave_R_ACETYL-COA-CARBOXYLTRANSFER-RXN_p
   Leave_ACETYL-COA + Leave_ATP + Leave_HCO3 → Leave_ADP + Leave_MALONYL-COA + Leave_PROTON + Leave_Pi  (compartment p)
   Genes: Leave_GN7V-45360 or Leave_GN7V-61331 or Leave_GN7V-48703 or Leave_GN7V-53174 or Leave_GN7V-42384 or Leave_GN7V-64177 or Leave_GN7V-63156 or Leave_GN7V-44892 or Leave_GN7V-62788 or Leave_GN7V-42756 or Leave_GN7V-54808 or Leave_GN7V-41209 or Leave_GN7V-58839 or Leave_GN7V-46696 or Leave_GN7V-64824 or Leave_GN7V-65108 or Leave_GN7V-66203 or Leave_GN7V-66686 or Leave_GN7V-66858 or Leave_GN7V-66982

1431. Leave_R_RXN-9632_p
   Leave_MALONYL-COA + Leave_PROTON + Leave_Palmitoyl-ACPs → Leave_3-oxo-stearoyl-ACPs + Leave_CARBON-DIOXIDE + Leave_CO-A  (compartment p)

1432. Leave_R_RXN-9633_p
   Leave_3-oxo-stearoyl-ACPs + Leave_NADPH + Leave_PROTON → Leave_NADP + Leave_R-3-hydroxystearoyl-ACPs  (compartment p)

1433. Leave_R_GLU6PDEHYDROG-RXN_p
   Leave_GLC-6-P + Leave_NADP → Leave_D-6-P-GLUCONO-DELTA-LACTONE + Leave_NADPH + Leave_PROTON  (compartment p)
   Genes: Leave_GN7V-45131 or Leave_GN7V-46335 or Leave_GN7V-47220 or Leave_GN7V-49684 or Leave_GN7V-53637 or Leave_GN7V-55001 or Leave_GN7V-57152 or Leave_GN7V-60757 or Leave_GN7V-61008 or Leave_GN7V-63790

1434. Leave_R_6PGLUCONOLACT-RXN_p
   Leave_D-6-P-GLUCONO-DELTA-LACTONE + Leave_WATER → Leave_CPD-2961 + Leave_PROTON  (compartment p)
   Genes: Leave_GN7V-43815 or Leave_GN7V-46258 or Leave_GN7V-53560 or Leave_GN7V-59532 or Leave_GN7V-60776 or Leave_GN7V-63712

1435. Leave_R_2.7.7.60-RXN_p
   Leave_2-C-METHYL-D-ERYTHRITOL-4-PHOSPHATE + Leave_CTP + Leave_PROTON → Leave_4-CYTIDINE-5-DIPHOSPHO-2-C + Leave_PPI  (compartment p)
   Genes: Leave_GN7V-54067

1436. Leave_R_INORGPYROPHOSPHAT-RXN_p
   Leave_PPI + Leave_WATER → Leave_PROTON + 2 Leave_Pi  (compartment p)
   Genes: Leave_GN7V-46444 or Leave_GN7V-49466 or Leave_GN7V-46090 or Leave_GN7V-64113 or Leave_GN7V-62885 or Leave_GN7V-45335 or Leave_GN7V-56475 or Leave_GN7V-59272 or Leave_GN7V-47792 or Leave_GN7V-47565 or Leave_GN7V-47076 or Leave_GN7V-53102 or Leave_GN7V-53619 or Leave_GN7V-65081 or Leave_GN7V-65632 or Leave_GN7V-66359 or Leave_GN7V-41666 or Leave_GN7V-42119 or Leave_GN7V-43763 or Leave_GN7V-45923 or Leave_GN7V-49114 or Leave_GN7V-49735 or Leave_GN7V-50412 or Leave_GN7V-51924 or Leave_GN7V-52041 or Leave_GN7V-52653 or Leave_GN7V-52861 or Leave_GN7V-54500 or Leave_GN7V-55259 or Leave_GN7V-55782 or Leave_GN7V-56148 or Leave_GN7V-56190 or Leave_GN7V-56434 or Leave_GN7V-58080 or Leave_GN7V-59401 or Leave_GN7V-59535 or Leave_GN7V-60217 or Leave_GN7V-60448 or Leave_GN7V-60665 or Leave_GN7V-61407 or Leave_GN7V-63272 or Leave_GN7V-64459

1437. Leave_R_ACETOLACTREDUCTOISOM-RXN_p
   Leave_2-ACETO-LACTATE + Leave_NADPH + Leave_PROTON → Leave_CPD-13357 + Leave_NADP  (compartment p)
   Genes: Leave_GN7V-57181 or Leave_GN7V-50702 or Leave_GN7V-43829 or Leave_GN7V-61805 or Leave_GN7V-61743

1438. Leave_R_DIHYDROXYISOVALDEHYDRAT-RXN_p
   Leave_CPD-13357 → Leave_2-KETO-ISOVALERATE + Leave_WATER  (compartment p)
   Genes: Leave_GN7V-56374

1439. Leave_R_ACETYLORNDEACET-RXN_p
   Leave_N-ALPHA-ACETYLORNITHINE + Leave_WATER → Leave_ACET + Leave_L-ORNITHINE  (compartment p)
   Genes: Leave_GN7V-44110 or Leave_GN7V-49929

1440. Leave_R_ORNCARBAMTRANSFER-RXN_p
   Leave_CARBAMOYL-P + Leave_L-ORNITHINE ⇌ Leave_L-CITRULLINE + Leave_PROTON + Leave_Pi  (compartment p)
   Genes: Leave_GN7V-42679 or Leave_GN7V-41225 or Leave_GN7V-66191

1441. Leave_R_ACETOLACTSYN-RXN_p
   Leave_PROTON + 2 Leave_PYRUVATE → Leave_2-ACETO-LACTATE + Leave_CARBON-DIOXIDE  (compartment p)
   Genes: Leave_GN7V-57156 or Leave_GN7V-55556 or Leave_GN7V-42859 or Leave_GN7V-57108 or Leave_GN7V-54781 or Leave_GN7V-48566 or Leave_GN7V-48544

1442. Leave_R_ACETOOHBUTREDUCTOISOM-RXN_p
   Leave_2-ACETO-2-HYDROXY-BUTYRATE + Leave_NADPH + Leave_PROTON → Leave_1-KETO-2-METHYLVALERATE + Leave_NADP  (compartment p)

1443. Leave_R_DIHYDROXYMETVALDEHYDRAT-RXN_p
   Leave_1-KETO-2-METHYLVALERATE → Leave_2-KETO-3-METHYL-VALERATE + Leave_WATER  (compartment p)

1444. Leave_R_Alpha-Linolenoyl-ACP-hydrolase_p
   Leave_Linolenoyl-ACPs + Leave_WATER → Leave_ACP + Leave_LINOLENIC_ACID + Leave_PROTON  (compartment p)

1445. Leave_R_ACETOOHBUTSYN-RXN_p
   Leave_2-OXOBUTANOATE + Leave_PROTON + Leave_PYRUVATE → Leave_2-ACETO-2-HYDROXY-BUTYRATE + Leave_CARBON-DIOXIDE  (compartment p)

1446. Leave_R_ASPARTATE-SEMIALDEHYDE-DEHYDROGENASE-RXN_p
   Leave_L-BETA-ASPARTYL-P + Leave_NADPH + Leave_PROTON → Leave_L-ASPARTATE-SEMIALDEHYDE + Leave_NADP + Leave_Pi  (compartment p)
   Genes: Leave_GN7V-45187 or Leave_GN7V-50871

1447. Leave_R_DIHYDRODIPICSYN-RXN_p
   Leave_L-ASPARTATE-SEMIALDEHYDE + Leave_PYRUVATE → Leave_2-3-DIHYDRODIPICOLINATE + Leave_PROTON + 2 Leave_WATER  (compartment p)
   Genes: Leave_GN7V-58264 or Leave_GN7V-47804 or Leave_GN7V-46484 or Leave_GM-DAPA

1448. Leave_R_DIHYDROPICRED-RXN-(NADP)_p
   Leave_2-3-DIHYDRODIPICOLINATE + Leave_NADPH + Leave_PROTON → Leave_DELTA1-PIPERIDEINE-2-6-DICARBOXYLATE + Leave_NADP  (compartment p)
   Genes: Leave_GN7V-41862 or Leave_GN7V-56626

1449. Leave_R_RXN-7737_p
   Leave_2-KETOGLUTARATE + Leave_LL-DIAMINOPIMELATE ⇌ Leave_DELTA1-PIPERIDEINE-2-6-DICARBOXYLATE + Leave_GLT + Leave_PROTON + Leave_WATER  (compartment p)
   Genes: Leave_GN7V-42272 or Leave_GN7V-43216 or Leave_GN7V-50689 or Leave_GN7V-55420 or Leave_GN7V-58852 or Leave_GN7V-63965

1450. Leave_R_GLURS-RXN_p
   Leave_ATP + Leave_GLT-tRNAs + Leave_GLT + Leave_PROTON → Leave_AMP + Leave_Charged-GLT-tRNAs + Leave_PPI  (compartment p)
   Genes: Leave_GN7V-66667 or Leave_GN7V-40866 or Leave_GN7V-41380 or Leave_GN7V-50443 or Leave_GN7V-52622 or Leave_GN7V-61448

1451. Leave_R_GLUTRNAREDUCT-RXN_p
   Leave_Charged-GLT-tRNAs + Leave_NADPH → Leave_GLT-tRNAs + Leave_GLUTAMATE-1-SEMIALDEHYDE + Leave_NADP  (compartment p)
   Genes: Leave_GN7V-40534 or Leave_GN7V-45079 or Leave_GN7V-55107 or Leave_GN7V-58039 or Leave_GN7V-59690 or Leave_GN7V-60520

1452. Leave_R_GSAAMINOTRANS-RXN_p
   Leave_GLUTAMATE-1-SEMIALDEHYDE → Leave_5-AMINO-LEVULINATE  (compartment p)
   Genes: Leave_GN7V-44257 or Leave_GN7V-46893 or Leave_GN7V-51824

1453. Leave_R_PORPHOBILSYNTH-RXN_p
   2 Leave_5-AMINO-LEVULINATE → Leave_PORPHOBILINOGEN + Leave_PROTON + 2 Leave_WATER  (compartment p)
   Genes: Leave_GN7V-53430 or Leave_GN7V-59580

1454. Leave_R_OHMETHYLBILANESYN-RXN_p
   4 Leave_PORPHOBILINOGEN + Leave_WATER → 4 Leave_AMMONIUM + Leave_HYDROXYMETHYLBILANE  (compartment p)
   Genes: Leave_GN7V-49117 or Leave_GN7V-51835 or Leave_GN7V-60738 or Leave_GN7V-61748

1455. Leave_R_GLUTAMINESYN-RXN_p
   Leave_AMMONIUM + Leave_ATP + Leave_GLT → Leave_ADP + Leave_GLN + Leave_PROTON + Leave_Pi  (compartment p)
   Genes: Leave_GN7V-47920 or Leave_GN7V-50185 or Leave_GN7V-50283 or Leave_GN7V-53236 or Leave_GN7V-55666 or Leave_GN7V-56667 or Leave_GN7V-56833 or Leave_GN7V-56947 or Leave_GN7V-57534 or Leave_GN7V-60144 or Leave_GN7V-61211 or Leave_GN7V-61885 or Leave_GN7V-63540 or Leave_GN7V-63589

1456. Leave_R_CARBPSYN-RXN_p
   2 Leave_ATP + Leave_GLN + Leave_HCO3 + Leave_WATER → 2 Leave_ADP + Leave_CARBAMOYL-P + Leave_GLT + 2 Leave_PROTON + Leave_Pi  (compartment p)
   Genes: Leave_GN7V-62829 or Leave_GN7V-62090 or Leave_GN7V-64537 or Leave_GN7V-65751 or Leave_GN7V-65991 or Leave_GN7V-43803 or Leave_GN7V-46118 or Leave_GN7V-48118 or Leave_GN7V-49924

1457. Leave_R_ASPCARBTRANS-RXN_p
   Leave_CARBAMOYL-P + Leave_L-ASPARTATE → Leave_CARBAMYUL-L-ASPARTATE + Leave_PROTON + Leave_Pi  (compartment p)
   Genes: Leave_GN7V-41152 or Leave_GN7V-41719 or Leave_GN7V-48279 or Leave_GN7V-49752 or Leave_GN7V-57256

1458. Leave_R_DIHYDROOROT-RXN_p
   Leave_CARBAMYUL-L-ASPARTATE + Leave_PROTON → Leave_DI-H-OROTATE + Leave_WATER  (compartment p)
   Genes: Leave_GN7V-40596 or Leave_GN7V-55078 or Leave_GN7V-59501

1459. Leave_R_CYSTATHIONINE-BETA-LYASE-RXN_p
   Leave_L-CYSTATHIONINE + Leave_WATER → Leave_AMMONIUM + Leave_HOMO-CYS + Leave_PYRUVATE  (compartment p)
   Genes: Leave_GN7V-49351 or Leave_GN7V-43158 or Leave_GN7V-41494

1460. Leave_R_HOMOCYSMETB12-RXN_p
   Leave_5-METHYL-THF + Leave_HOMO-CYS → Leave_MET + Leave_THF  (compartment p)

1461. Leave_R_GLYOHMETRANS-RXN_p
   Leave_SER + Leave_THF ⇌ Leave_GLY + Leave_METHYLENE-THF + Leave_WATER  (compartment p)
   Genes: Leave_GN7V-64595 or Leave_GN7V-65272 or Leave_GN7V-66551 or Leave_GN7V-41277 or Leave_GN7V-43993 or Leave_GN7V-46375 or Leave_GN7V-47833 or Leave_GN7V-48482 or Leave_GN7V-51431 or Leave_GN7V-52617 or Leave_GN7V-52972 or Leave_GN7V-54123 or Leave_GN7V-56574 or Leave_GN7V-59189 or Leave_GN7V-60271 or Leave_GN7V-61285 or Leave_GN7V-63027 or Leave_GN7V-63134 or Leave_GN7V-63905

1462. Leave_R_GLYRIBONUCSYN-RXN_p
   Leave_5-P-BETA-D-RIBOSYL-AMINE + Leave_ATP + Leave_GLY → Leave_5-PHOSPHO-RIBOSYL-GLYCINEAMIDE + Leave_ADP + Leave_PROTON + Leave_Pi  (compartment p)
   Genes: Leave_GN7V-62561

1463. Leave_R_GART-RXN_p
   Leave_10-FORMYL-THF + Leave_5-PHOSPHO-RIBOSYL-GLYCINEAMIDE → Leave_5-P-RIBOSYL-N-FORMYLGLYCINEAMIDE + Leave_PROTON + Leave_THF  (compartment p)
   Genes: Leave_GN7V-41026 or Leave_GN7V-60562

1464. Leave_R_FGAMSYN-RXN_p
   Leave_5-P-RIBOSYL-N-FORMYLGLYCINEAMIDE + Leave_ATP + Leave_GLN + Leave_WATER → Leave_5-PHOSPHORIBOSYL-N-FORMYLGLYCINEAMIDINE + Leave_ADP + Leave_GLT + Leave_PROTON + Leave_Pi  (compartment p)
   Genes: Leave_GN7V-41482 or Leave_GN7V-62478

1465. Leave_R_AIRS-RXN_p
   Leave_5-PHOSPHORIBOSYL-N-FORMYLGLYCINEAMIDINE + Leave_ATP → Leave_5-PHOSPHORIBOSYL-5-AMINOIMIDAZOLE + Leave_ADP + Leave_PROTON + Leave_Pi  (compartment p)
   Genes: Leave_GN7V-55901 or Leave_GN7V-58031

1466. Leave_R_CARBOXYCYCLOHEXADIENYL-DEHYDRATASE-RXN_p
   Leave_CPD-659 + Leave_PROTON → Leave_CARBON-DIOXIDE + Leave_PHE + Leave_WATER  (compartment p)
   Genes: Leave_GN7V-58461 or Leave_GN7V-49901 or Leave_GN7V-55378 or Leave_GN7V-54728 or Leave_GN7V-52589 or Leave_GN7V-55523 or Leave_GN7V-55750 or Leave_GN7V-60648 or Leave_GN7V-65444 or Leave_GN7V-43360 or Leave_GN7V-45036

1467. Leave_R_DAHPSYN-RXN_p
   Leave_ERYTHROSE-4P + Leave_PHOSPHO-ENOL-PYRUVATE + Leave_WATER → Leave_3-DEOXY-D-ARABINO-HEPTULOSONATE-7-P + Leave_Pi  (compartment p)
   Genes: Leave_GN7V-41038 or Leave_GN7V-48419 or Leave_GN7V-60346 or Leave_GN7V-63304

1468. Leave_R_3-DEHYDROQUINATE-SYNTHASE-RXN_p
   Leave_3-DEOXY-D-ARABINO-HEPTULOSONATE-7-P → Leave_DEHYDROQUINATE + Leave_Pi  (compartment p)
   Genes: Leave_GN7V-40488 or Leave_GN7V-40498

1469. Leave_R_3-DEHYDROQUINATE-DEHYDRATASE-RXN_p
   Leave_DEHYDROQUINATE → Leave_3-DEHYDRO-SHIKIMATE + Leave_WATER  (compartment p)
   Genes: Leave_GN7V-52609 or Leave_GN7V-58930 or Leave_GN7V-59393 or Leave_GN7V-63374 or Leave_GN7V-64219

1470. Leave_R_SHIKIMATE-5-DEHYDROGENASE-RXN_p
   Leave_3-DEHYDRO-SHIKIMATE + Leave_NADPH + Leave_PROTON → Leave_NADP + Leave_SHIKIMATE  (compartment p)
   Genes: Leave_GN7V-58930 or Leave_GN7V-59393 or Leave_GN7V-52609 or Leave_GN7V-63374 or Leave_GN7V-64219

1471. Leave_R_MALIC-NADP-RXN_p
   Leave_MAL + Leave_NADP → Leave_CARBON-DIOXIDE + Leave_NADPH + Leave_PYRUVATE  (compartment p)
   Genes: Leave_GN7V-66052 or Leave_GN7V-42245 or Leave_GN7V-44256 or Leave_GN7V-51054 or Leave_GN7V-52713 or Leave_GN7V-53121 or Leave_GN7V-54579 or Leave_GN7V-54855 or Leave_GN7V-56733 or Leave_GN7V-57208 or Leave_GN7V-57420 or Leave_GN7V-58296 or Leave_GN7V-62030 or Leave_GN7V-63610

1472. Leave_R_DXPREDISOM-RXN_p
   Leave_DEOXYXYLULOSE-5P + Leave_NADPH + Leave_PROTON → Leave_2-C-METHYL-D-ERYTHRITOL-4-PHOSPHATE + Leave_NADP  (compartment p)
   Genes: Leave_GN7V-44070 or Leave_GN7V-52983 or Leave_GN7V-42877 or Leave_GN7V-56658 or Leave_GN7V-62735

1473. Leave_R_RXN-5682_p
   Leave_CPD-659 + Leave_NADP → Leave_CARBON-DIOXIDE + Leave_NADPH + Leave_TYR  (compartment p)
   Genes: Leave_GN7V-41946 or Leave_GN7V-42156 or Leave_GN7V-45388 or Leave_GN7V-45390 or Leave_GN7V-46738 or Leave_GN7V-54515 or Leave_GN7V-55832 or Leave_GN7V-56715

1474. Leave_R_GLUTATHIONE-REDUCT-NADPH-RXN_p
   Leave_NADPH + Leave_OXIDIZED-GLUTATHIONE + Leave_PROTON → 2 Leave_GLUTATHIONE + Leave_NADP  (compartment p)
   Genes: Leave_GN7V-65802 or Leave_GN7V-67290 or Leave_GN7V-43768 or Leave_GN7V-49552 or Leave_GN7V-51135 or Leave_GN7V-58185 or Leave_GN7V-60196

1475. Leave_R_1.8.4.9-RXN_p
   Leave_APS + 2 Leave_GLUTATHIONE → Leave_AMP + Leave_OXIDIZED-GLUTATHIONE + 2 Leave_PROTON + Leave_SO3  (compartment p)

1476. Leave_R_DIAMINOPIMDECARB-RXN_p
   Leave_MESO-DIAMINOPIMELATE + Leave_PROTON → Leave_CARBON-DIOXIDE + Leave_LYS  (compartment p)
   Genes: Leave_GN7V-48527 or Leave_GN7V-49007 or Leave_GN7V-52951 or Leave_GN7V-58859

1477. Leave_R_GAPOXNPHOSPHN-RXN_p
   Leave_GAP + Leave_NAD + Leave_Pi ⇌ Leave_DPG + Leave_NADH + Leave_PROTON  (compartment p)
   Genes: Leave_GN7V-46171 or Leave_GN7V-44444 or Leave_GN7V-54075 or Leave_GN7V-57445 or Leave_GN7V-53553 or Leave_GN7V-66521 or Leave_GN7V-45370 or Leave_GN7V-47655 or Leave_GN7V-49632 or Leave_GN7V-51082 or Leave_GN7V-51273 or Leave_GN7V-56340 or Leave_GN7V-58526 or Leave_GN7V-58711 or Leave_GN7V-59014 or Leave_GN7V-60975

1478. Leave_R_ISPH2-RXN-NAD_p
   Leave_HYDROXY-METHYL-BUTENYL-DIP + Leave_NADH + Leave_PROTON → Leave_DELTA3-ISOPENTENYL-PP + Leave_NAD + Leave_WATER  (compartment p)
   Genes: Leave_GN7V-51486 or Leave_GN7V-58447

1479. Leave_R_FPPSYN-RXN_p
   Leave_DELTA3-ISOPENTENYL-PP + Leave_GERANYL-PP → Leave_FARNESYL-PP + Leave_PPI  (compartment p)
   Genes: Leave_GN7V-42704 or Leave_GN7V-50648 or Leave_GN7V-56020 or Leave_GN7V-60540 or Leave_GN7V-60750

1480. Leave_R_OROPRIBTRANS-RXN_p
   Leave_OROTIDINE-5-PHOSPHATE + Leave_PPI ⇌ Leave_OROTATE + Leave_PRPP  (compartment p)
   Genes: Leave_GN7V-65730 or Leave_GN7V-47880 or Leave_GN7V-50831 or Leave_GN7V-51377 or Leave_GN7V-57705 or Leave_GN7V-59686

1481. Leave_R_PRPPAMIDOTRANS-RXN_p
   Leave_5-P-BETA-D-RIBOSYL-AMINE + Leave_GLT + Leave_PPI ⇌ Leave_GLN + Leave_PRPP + Leave_WATER  (compartment p)
   Genes: Leave_GN7V-43293 or Leave_GN7V-44216 or Leave_GN7V-44908 or Leave_GN7V-46779 or Leave_GN7V-62280

1482. Leave_R_GLUTAMATE-SYNTHASE-FERREDOXIN-RXN_p
   Leave_2-KETOGLUTARATE + Leave_GLN + 2 Leave_PROTON + 2 Leave_Reduced-ferredoxins → 2 Leave_GLT + 2 Leave_Oxidized-ferredoxins  (compartment p)
   Genes: Leave_GN7V-61857 or Leave_GN7V-43205

1483. Leave_R_GLUTAMATE-N-ACETYLTRANSFERASE-RXN_p
   Leave_GLT + Leave_N-ALPHA-ACETYLORNITHINE → Leave_ACETYL-GLU + Leave_L-ORNITHINE  (compartment p)
   Genes: Leave_GN7V-61709 or Leave_GN7V-55969 or Leave_GN7V-66797

1484. Leave_R_ACETYLGLUTKIN-RXN_p
   Leave_ACETYL-GLU + Leave_ATP → Leave_ADP + Leave_N-ACETYL-GLUTAMYL-P  (compartment p)
   Genes: Leave_GN7V-44718 or Leave_GN7V-50905

1485. Leave_R_N-ACETYLGLUTPREDUCT-RXN_p
   Leave_N-ACETYL-GLUTAMYL-P + Leave_NADPH + Leave_PROTON → Leave_CPD-469 + Leave_NADP + Leave_Pi  (compartment p)
   Genes: Leave_GN7V-64592 or Leave_GN7V-65611 or Leave_GN7V-51427 or Leave_GN7V-51493

1486. Leave_R_GLUTCYSLIG-RXN_p
   Leave_ATP + Leave_CYS + Leave_GLT → Leave_ADP + Leave_L-GAMMA-GLUTAMYLCYSTEINE + Leave_PROTON + Leave_Pi  (compartment p)
   Genes: Leave_GN7V-42793 or Leave_GN7V-51445 or Leave_GN7V-54360 or Leave_GN7V-59722

1487. Leave_R_GLUC1PADENYLTRANS-RXN_p
   Leave_ATP + Leave_GLC-1-P + Leave_PROTON → Leave_ADP-D-GLUCOSE + Leave_PPI  (compartment p)
   Genes: Leave_GN7V-65305 or Leave_GN7V-40667 or Leave_GN7V-44434 or Leave_GN7V-45833 or Leave_GN7V-46785 or Leave_GN7V-48401 or Leave_GN7V-49825 or Leave_GN7V-51522 or Leave_GN7V-53013 or Leave_GN7V-55310 or Leave_GN7V-57438 or Leave_GN7V-60045 or Leave_GN7V-60668 or Leave_GN7V-61327 or Leave_GN7V-63145

1488. Leave_R_GLYCOGENSYN-RXN_p
   Leave_ADP-D-GLUCOSE → Leave_ADP + Leave_PROTON + Leave_STARCH  (compartment p)
   Genes: Leave_GN7V-66697 or Leave_GN7V-66740 or Leave_GN7V-41174 or Leave_GN7V-45067 or Leave_GN7V-46897 or Leave_GN7V-47214 or Leave_GN7V-50316 or Leave_GN7V-50317 or Leave_GN7V-53559 or Leave_GN7V-54013 or Leave_GN7V-54320 or Leave_GN7V-57498 or Leave_GN7V-59455 or Leave_GN7V-60828 or Leave_GN7V-64114

1489. Leave_R_GLYOXYLATE-REDUCTASE-NADP+-RXN_p
   Leave_GLYOX + Leave_NADPH + Leave_PROTON → Leave_GLYCOLLATE + Leave_NADP  (compartment p)
   Genes: Leave_GN7V-64068 or Leave_GN7V-56462 or Leave_GN7V-64381 or Leave_GN7V-60593 or Leave_GN7V-42099 or Leave_GN7V-41339 or Leave_GN7V-60785 or Leave_GN7V-45870

1490. Leave_R_HOMOSERDEHYDROG-RXN-(NADP)_p
   Leave_L-ASPARTATE-SEMIALDEHYDE + Leave_NADPH + Leave_PROTON → Leave_HOMO-SER + Leave_NADP  (compartment p)
   Genes: Leave_GN7V-44119 or Leave_GN7V-48979 or Leave_GN7V-44712 or Leave_GN7V-49052 or Leave_GN7V-64126

1491. Leave_R_HOMOSERKIN-RXN_p
   Leave_ATP + Leave_HOMO-SER → Leave_ADP + Leave_O-PHOSPHO-L-HOMOSERINE + Leave_PROTON  (compartment p)
   Genes: Leave_GN7V-66533 or Leave_GN7V-62296

1492. Leave_R_CYSPH-RXN_p
   Leave_CYS + Leave_O-PHOSPHO-L-HOMOSERINE → Leave_L-CYSTATHIONINE + Leave_Pi  (compartment p)
   Genes: Leave_GN7V-45768 or Leave_GN7V-53853 or Leave_GN7V-61827

1493. Leave_R_THRESYN-RXN_p
   Leave_O-PHOSPHO-L-HOMOSERINE + Leave_WATER → Leave_Pi + Leave_THR  (compartment p)
   Genes: Leave_GN7V-43320 or Leave_GN7V-56345 or Leave_GN7V-61626

1494. Leave_R_THREDEHYD-RXN_p
   Leave_THR → Leave_2-OXOBUTANOATE + Leave_AMMONIUM  (compartment p)
   Genes: Leave_GN7V-48749 or Leave_GN7V-54243

1495. Leave_R_IGPSYN-RXN_p
   Leave_CARBOXYPHENYLAMINO-DEOXYRIBULOSE-P + Leave_PROTON → Leave_CARBON-DIOXIDE + Leave_INDOLE-3-GLYCEROL-P + Leave_WATER  (compartment p)
   Genes: Leave_GN7V-47453 or Leave_GN7V-63150

1496. Leave_R_RXN0-2381_p
   Leave_INDOLE-3-GLYCEROL-P → Leave_GAP + Leave_INDOLE  (compartment p)
   Genes: Leave_GN7V-56753 or Leave_GN7V-56577 or Leave_GN7V-63395 or Leave_GN7V-49636 or Leave_GN7V-59000 or Leave_GN7V-50066 or Leave_GN7V-43081 or Leave_GN7V-53307

1497. Leave_R_TRIOSEPISOMERIZATION-RXN_p
   Leave_GAP ⇌ Leave_DIHYDROXY-ACETONE-PHOSPHATE  (compartment p)
   Genes: Leave_GN7V-41195 or Leave_GN7V-43566 or Leave_GN7V-43698 or Leave_GN7V-44268 or Leave_GN7V-44948 or Leave_GN7V-49009

1498. Leave_R_RXN0-2382_p
   Leave_INDOLE + Leave_SER → Leave_TRP + Leave_WATER  (compartment p)
   Genes: Leave_GN7V-56753 or Leave_GN7V-56577 or Leave_GN7V-63395 or Leave_GN7V-49636 or Leave_GN7V-59000 or Leave_GN7V-53307 or Leave_GN7V-43081 or Leave_GN7V-50066

1499. Leave_R_F16BDEPHOS-RXN_p
   Leave_FRUCTOSE-16-DIPHOSPHATE + Leave_WATER → Leave_FRUCTOSE-6P + Leave_Pi  (compartment p)
   Genes: Leave_GN7V-43841 or Leave_GN7V-49780 or Leave_GN7V-49814 or Leave_GN7V-52888 or Leave_GN7V-54730 or Leave_GN7V-62771 or Leave_GN7V-62893 or Leave_GN7V-63361 or Leave_GN7V-63932

1500. Leave_R_GPH-RXN_p
   Leave_CPD-67 + Leave_WATER → Leave_GLYCOLLATE + Leave_Pi  (compartment p)
   Genes: Leave_GN7V-45010 or Leave_GN7V-49911 or Leave_GN7V-56969 or Leave_GN7V-61787

1501. Leave_R_HISTIDPHOS-RXN_p
   Leave_L-HISTIDINOL-P + Leave_WATER → Leave_HISTIDINOL + Leave_Pi  (compartment p)
   Genes: Leave_GN7V-62723 or Leave_GN7V-41122

1502. Leave_R_RXN-8001_p
   Leave_HISTIDINOL + 2 Leave_NAD + Leave_WATER → Leave_HIS + 2 Leave_NADH + 3 Leave_PROTON  (compartment p)
   Genes: Leave_GN7V-64973 or Leave_GN7V-42392 or Leave_GN7V-55818 or Leave_GN7V-61942

1503. Leave_R_MALATE-DEH-RXN_p
   Leave_MAL + Leave_NAD ⇌ Leave_NADH + Leave_OXALACETIC_ACID + Leave_PROTON  (compartment p)
   Genes: Leave_GN7V-64411 or Leave_GN7V-63744 or Leave_GN7V-62670 or Leave_GN7V-61234 or Leave_GN7V-60222 or Leave_GN7V-58493 or Leave_GN7V-55246 or Leave_GN7V-52413 or Leave_GN7V-51674 or Leave_GN7V-43584 or Leave_GN7V-43515 or Leave_GN7V-41749 or Leave_GN7V-41749 or Leave_GN7V-43515 or Leave_GN7V-43584 or Leave_GN7V-51674 or Leave_GN7V-52413 or Leave_GN7V-55246 or Leave_GN7V-58493 or Leave_GN7V-60222 or Leave_GN7V-61234 or Leave_GN7V-62670 or Leave_GN7V-63744 or Leave_GN7V-64411

1504. Leave_R_PYRROLINECARBREDUCT-RXN-NAD_p
   Leave_L-DELTA1-PYRROLINE_5-CARBOXYLATE + Leave_NADH + 2 Leave_PROTON → Leave_NAD + Leave_PRO  (compartment p)
   Genes: Leave_GN7V-47126 or Leave_GN7V-56268

1505. Leave_R_1.2.1.2-RXN_p
   Leave_FORMATE + Leave_NAD → Leave_CARBON-DIOXIDE + Leave_NADH  (compartment p)
   Genes: Leave_GN7V-41395 or Leave_GN7V-41522 or Leave_GN7V-58060

1506. Leave_R_RXN-7678-NAD_p
   Leave_CHLOROPHYLL-B + Leave_NADH → Leave_CPD-7016 + Leave_NAD  (compartment p)
   Genes: Leave_GN7V-45673 or Leave_GN7V-60497 or Leave_GN7V-62505

1507. Leave_R_RXN-7679_p
   Leave_CPD-7016 + 2 Leave_PROTON + 2 Leave_Reduced-ferredoxins → Leave_CHLOROPHYLL-A + 2 Leave_Oxidized-ferredoxins + Leave_WATER  (compartment p)
   Genes: Leave_GN7V-66328 or Leave_GN7V-66789

1508. Leave_R_RXN1F-66_p
   Leave_CHLOROPHYLLIDE-A + Leave_PHYTYL-PYROPHOSPHATE + Leave_PROTON ⇌ Leave_CHLOROPHYLL-A + Leave_PPI  (compartment p)
   Genes: Leave_GN7V-57877 or Leave_GN7V-45463 or Leave_GN7V-44557 or Leave_GN7V-48103

1509. Leave_R_RXN490-3650_p
   Leave_Oxidized-ferredoxins + Leave_Photon + Leave_Plastocyanin-Reduced → Leave_Oxidized-Plastocyanins + Leave_Reduced-ferredoxins  (compartment p)
   Genes: Leave_GN7V-64816 or Leave_GN7V-64885 or Leave_GN7V-64889 or Leave_GN7V-65223 or Leave_GN7V-65304 or Leave_GN7V-65416 or Leave_GN7V-65470 or Leave_GN7V-65473 or Leave_GN7V-65532 or Leave_GN7V-66552 or Leave_GN7V-66596 or Leave_GN7V-66956 or Leave_GN7V-67220 or Leave_GN7V-42304 or Leave_GN7V-44692 or Leave_GN7V-49984 or Leave_GN7V-52725 or Leave_GN7V-53595 or Leave_GN7V-55072 or Leave_GN7V-55275 or Leave_GN7V-60878 or Leave_GN7V-62209

1510. Leave_R_PLASTOQUINOL--PLASTOCYANIN-REDUCTASE-RXN_p
   2 Leave_Oxidized-Plastocyanins + Leave_PLASTOQUINOL-1 + 2 Leave_PROTON → Leave_PLASTOQUINONE + 2 Leave_Plastocyanin-Reduced + 4 Leave_Pumped-PROTON  (compartment p)
   Genes: Leave_GN7V-65891 or Leave_GN7V-42326 or Leave_GN7V-42645

1511. Leave_R_NADPH_Dehydrogenase_p
   Leave_PLASTOQUINONE + 6 Leave_PROTON + 2 Leave_Reduced-ferredoxins → 2 Leave_Oxidized-ferredoxins + Leave_PLASTOQUINOL-1 + 4 Leave_Pumped-PROTON  (compartment p)

1512. Leave_R_PSII-RXN_p
   2 Leave_PLASTOQUINONE + 4 Leave_Photon + 2 Leave_WATER → Leave_OXYGEN-MOLECULE + 2 Leave_PLASTOQUINOL-1  (compartment p)
   Genes: Leave_GN7V-64530 or Leave_GN7V-64663 or Leave_GN7V-64763 or Leave_GN7V-64770 or Leave_GN7V-64821 or Leave_GN7V-65222 or Leave_GN7V-65321 or Leave_GN7V-65447 or Leave_GN7V-65474 or Leave_GN7V-65535 or Leave_GN7V-65577 or Leave_GN7V-65621 or Leave_GN7V-65650 or Leave_GN7V-65834 or Leave_GN7V-67030 or Leave_GN7V-67033 or Leave_GN7V-67120 or Leave_GN7V-67225 or Leave_GN7V-67272 or Leave_GN7V-41723 or Leave_GN7V-44541 or Leave_GN7V-46422 or Leave_GN7V-50754 or Leave_GN7V-51367 or Leave_GN7V-54818 or Leave_GN7V-63928

1513. Leave_R_Linolenoyl-ACP-desaturase_p
   Leave_Linoleoyl-ACPs + Leave_OXYGEN-MOLECULE + 2 Leave_PROTON + 2 Leave_Reduced-ferredoxins → Leave_Linolenoyl-ACPs + 2 Leave_Oxidized-ferredoxins + 2 Leave_WATER  (compartment p)

1514. Leave_R_Linoleoyl-ACP-hydrolase_p
   Leave_Linoleoyl-ACPs + Leave_WATER → Leave_ACP + Leave_LINOLEIC_ACID + Leave_PROTON  (compartment p)

1515. Leave_R_L-ASCORBATE-PEROXIDASE-RXN_p
   Leave_ASCORBATE + Leave_HYDROGEN-PEROXIDE + Leave_PROTON → Leave_L-DEHYDRO-ASCORBATE + 2 Leave_WATER  (compartment p)
   Genes: Leave_GN7V-59729 or Leave_GN7V-41364

1516. Leave_R_1.8.5.1-RXN_p
   2 Leave_GLUTATHIONE + Leave_L-DEHYDRO-ASCORBATE → Leave_ASCORBATE + Leave_OXIDIZED-GLUTATHIONE + Leave_PROTON  (compartment p)
   Genes: Leave_GN7V-48942 or Leave_GN7V-52337 or Leave_GN7V-63623 or Leave_GN7V-64803 or Leave_GN7V-65178 or Leave_GN7V-65483 or Leave_GN7V-65850 or Leave_GN7V-65899 or Leave_GN7V-66048 or Leave_GN7V-66098 or Leave_GN7V-66117 or Leave_GN7V-66372 or Leave_GN7V-66404 or Leave_GN7V-66953 or Leave_GN7V-67173 or Leave_GN7V-63573

1517. Leave_R_RXN-3521_p
   2 Leave_ASCORBATE + Leave_HYDROGEN-PEROXIDE + 2 Leave_PROTON → 2 Leave_CPD-318 + 2 Leave_WATER  (compartment p)
   Genes: Leave_GN7V-64993 or Leave_GN7V-66229 or Leave_GN7V-66646 or Leave_GN7V-66899 or Leave_GN7V-67004 or Leave_GN7V-41364 or Leave_GN7V-41889 or Leave_GN7V-44035 or Leave_GN7V-46867 or Leave_GN7V-51371 or Leave_GN7V-51428 or Leave_GN7V-51969 or Leave_GN7V-53242 or Leave_GN7V-56637 or Leave_GN7V-57833 or Leave_GN7V-59729 or Leave_GN7V-61834 or Leave_GN7V-63811

1518. Leave_R_RXN-3522_p
   2 Leave_CPD-318 + Leave_NADPH → 2 Leave_ASCORBATE + Leave_NADP + Leave_PROTON  (compartment p)
   Genes: Leave_GN7V-44811 or Leave_GN7V-50498

1519. Leave_R_RXN-7984_p
   Leave_ASCORBATE + Leave_CPD1F-133 + Leave_PROTON → Leave_CPD1F-131 + Leave_L-DEHYDRO-ASCORBATE + Leave_WATER  (compartment p)
   Genes: Leave_GN7V-65985 or Leave_GN7V-66458 or Leave_GN7V-49579 or Leave_GN7V-62943

1520. Leave_R_RXN-7979_p
   Leave_CPD1F-131 + Leave_NADPH + Leave_OXYGEN-MOLECULE + Leave_PROTON → Leave_CPD1F-133 + Leave_NADP + Leave_WATER  (compartment p)
   Genes: Leave_GN7V-65084 or Leave_GN7V-65254 or Leave_GN7V-40637 or Leave_GN7V-42136 or Leave_GN7V-52084 or Leave_GN7V-52462 or Leave_GN7V-52835 or Leave_GN7V-55112 or Leave_GN7V-55376 or Leave_GN7V-55781 or Leave_GN7V-59812 or Leave_GN7V-62904 or Leave_GN7V-64166

1521. Leave_R_RXN-1827_p
   2 Leave_STARCH + Leave_WATER → Leave_MALTOSE  (compartment p)
   Genes: Leave_GN7V-63372 or Leave_GN7V-53388 or Leave_GN7V-45508 or Leave_GN7V-44862 or Leave_GN7V-47990 or Leave_GN7V-62110 or Leave_GN7V-55696 or Leave_GN7V-49369 or Leave_GN7V-49241 or Leave_GN7V-60751 or Leave_GN7V-48712 or Leave_GN7V-48357 or Leave_GN7V-47031 or Leave_GN7V-54259 or Leave_GN7V-54763 or Leave_GN7V-42020 or Leave_GN7V-53632 or Leave_GN7V-47243 or Leave_GN7V-58915

1522. Leave_R_RXN-9548_p
   Leave_Stearoyl-ACPs + Leave_WATER → Leave_ACP + Leave_PROTON + Leave_STEARIC_ACID  (compartment p)